KBase model GCF_000024765.1: genome-scale metabolic model of Halothiobacillus neapolitanus c2

The model has 942 reactions, 905 metabolites and 585 genes. Metabolites by compartment: cytosol 848, extracellular space 57.
The model file names no subsystems; reactions are grouped by the subsystem or pathway that their identifiers have in BiGG, VMH, KEGG or MetaCyc, so a group may be only a fragment of its pathway.

Subsystems (reactions, genes):
- Reactions with no subsystem: 208, 177
- Glycerophospholipid metabolism: 61, 13
- Exchange and demand reactions: 60, 0
- Transport: 43, 27
- Purine metabolism: 40, 32
- Pyrimidine metabolism: 30, 27
- Fatty acid biosynthesis: 29, 15
- Porphyrin and chlorophyll metabolism: 22, 15
- Arginine and proline metabolism: 19, 16
- Phenylalanine, tyrosine and tryptophan biosynthesis: 19, 17
- Glycolysis / Gluconeogenesis: 18, 21
- Lipopolysaccharide biosynthesis: 18, 13
- Glycine, serine and threonine metabolism: 17, 17
- Folate biosynthesis: 15, 11
- Cysteine and methionine metabolism: 15, 13
- Ubiquinone and other terpenoid-quinone biosynthesis: 13, 10
- Terpenoid backbone biosynthesis: 12, 7
- Alanine, aspartate and glutamate metabolism: 12, 18
- Pantothenate and CoA biosynthesis: 11, 8
- Histidine metabolism: 11, 13
- Amino sugar and nucleotide sugar metabolism: 10, 11
- Transport, Inner Membrane: 10, 9
- Lipopolysaccharide Biosynthesis / Recycling: 10, 0
- Riboflavin metabolism: 9, 5
- Lysine biosynthesis: 9, 7
- Vitamin B6 metabolism: 8, 8
- Nicotinate and nicotinamide metabolism: 8, 6
- Inorganic Ion Transport and Metabolism: 8, 11
- Valine, leucine and isoleucine biosynthesis: 8, 6
- Pentose phosphate pathway: 8, 8
- Peptidoglycan biosynthesis: 7, 6
- Oxidative Phosphorylation: 7, 17
- Citrate cycle (TCA cycle): 7, 6
- One carbon pool by folate: 7, 6
- Glyoxylate and dicarboxylate metabolism: 7, 6
- Pyruvate metabolism: 7, 7
- Streptomycin biosynthesis: 6, 7
- Thiamine metabolism: 6, 5
- Glutathione metabolism: 5, 8
- Cofactor and Prosthetic Group Biosynthesis: 5, 3
- Fructose and mannose metabolism: 4, 4
- beta-Alanine metabolism: 4, 5
- Propanoate metabolism: 4, 2
- Starch and sucrose metabolism: 4, 2
- Nitrogen metabolism: 4, 4
- Carbon fixation in photosynthetic organisms: 4, 6
- Valine, leucine and isoleucine degradation: 4, 3
- Alternate Carbon Metabolism: 4, 2
- Lysine degradation: 3, 2
- Methane metabolism: 3, 3
- D-Alanine metabolism: 3, 3
- D-Glutamine and D-glutamate metabolism: 3, 4
- Biotin metabolism: 3, 4
- Glycerolipid metabolism: 3, 3
- Cysteine Metabolism: 2, 3
- Phenylalanine metabolism: 2, 3
- Transport, Vacuolar: 2, 1
- Inositol phosphate metabolism: 2, 2
- Aminobenzoate degradation: 2, 2
- Galactose metabolism: 2, 5
- superpathway of chorismate metabolism: 2, 2
- Citric Acid Cycle: 2, 4
- adenosylcobalamin biosynthesis II (aerobic): 2, 1
- aerobic respiration I (cytochrome c): 2, 7
- long-chain fatty acid activation: 2, 2
- Lipid A-core biosynthesis (E. coli K-12): 2, 0
- Biosynthesis of siderophore group nonribosomal peptides: 1, 3
- superpathway of (Kdo)2-lipid A biosynthesis: 1, 1
- (aminomethyl)phosphonate degradation: 1, 1
- Purine and Pyrimidine Biosynthesis: 1, 1
- Cyanoamino acid metabolism: 1, 2
- Teichoic acid biosynthesis: 1, 1
- superpathway of phospholipid biosynthesis I (bacteria): 1, 2
- Peptidoglycan Metabolism: 1, 3
- Pentose and glucuronate interconversions: 1, 1
- superoxide radicals degradation: 1, 1
- Oxidoreduction of electron transfer metabolites: 1, 14
- rubber biosynthesis: 1, 1
- Alanine and Aspartate Metabolism: 1, 1
- heterolactic fermentation: 1, 1
- ATP biosynthesis: 1, 5
- Butanoate metabolism: 1, 2
- superpathway of methylglyoxal degradation: 1, 2
- ophiobolin F biosynthesis: 1, 1
- Quinone Biosynthesis: 1, 1
- Selenocompound metabolism: 1, 1
- Benzoate degradation: 1, 1
- Carbon fixation pathways in prokaryotes: 1, 4
- Channel-type facilitator: 1, 2
- Styrene degradation: 1, 1
- trehalose biosynthesis I: 1, 1
- Nucleotide Metabolism: 1, 1
- arsenic detoxification (mammals): 1, 1
- superpathway of histidine, purine, and pyrimidine biosynthesis: 1, 1
- Transport, Outer Membrane Porin: 1, 2
- Tryptophan metabolism: 1, 1
- sedoheptulose bisphosphate bypass: 1, 1
- superpathway of purine nucleotides de novo biosynthesis II: 1, 1
- pentose phosphate pathway (oxidative branch) I: 1, 1
- Fatty acid activation: 1, 2
- Threonine and Lysine Metabolism: 1, 0
- Transport, extracellular: 1, 0
- Toluene degradation: 1, 0
- Lipids: 1, 0
- Valine, leucine, and isoleucine metabolism: 1, 0
- Fatty acid synthesis: 1, 0
- L-isoleucine degradation I: 1, 0
- L-lysine biosynthesis I: 1, 0
- L-leucine degradation I: 1, 0

Biomass reaction GramNegativeBiomass auto biomass: 35.5403 H2O + 40.1102 ATP + 0.00309647 NAD + 0.00309647 NADP + 0.00309647 CoA + 0.00309647 FAD + 0.00309647 Pyridoxal phosphate + 0.00309647 S-Adenosyl-L-methionine + 0.219088 L-Glutamate + 0.00309647 Heme + 0.00309647 Mn2+ + 0.50987 Glycine + 0.00309647 Zn2+ + 0.427934 L-Alanine + 0.135407 GTP + 0.285438 L-Lysine + 0.200831 L-Aspartate + 0.00309647 GSH + 0.00309647 Sulfate + 0.246697 L-Arginine + 0.0841036 CTP + 0.219088 L-Glutamine + 0.179456 L-Serine + 0.00309647 TPP + 0.00309647 Cu2+ + 0.127801 L-Methionine + 0.0908319 UTP + 0.00309647 Ca2+ + 0.0472019 L-Tryptophan + 0.154519 L-Phenylalanine + 0.120677 L-Tyrosine + 0.0761465 L-Cysteine + 0.00309647 Tetrahydrofolate + 0.00309647 Cl- + 0.375389 L-Leucine + 0.014514 dATP + 0.00309647 Putrescine + 0.0792636 L-Histidine + 0.184355 L-Proline + 0.200831 L-Asparagine + 0.00309647 Co2+ + 0.352233 L-Valine + 0.211073 L-Threonine + 0.00309647 Calomide + 0.00309647 10-Formyltetrahydrofolate + 0.00309647 K+ + 0.00309647 Riboflavin + 0.0175258 dGTP + 0.00309647 Mg + 0.00309647 Spermidine + 0.241799 L-Isoleucine + 0.00309647 5-Methyltetrahydrofolate + 0.0175258 dCTP + 0.014514 TTP + 0.00309647 Siroheme + 0.0250106 Bactoprenyl diphosphate + 0.00309647 Fe2+ + 0.00309647 fe3 + 0.00309647 ACP + 0.00309647 2-Demethylmenaquinone 8 + 0.0250106 core oligosaccharide lipid A + 0.00309647 Menaquinone 8 + 0.010648 phosphatidylethanolamine dioctadecanoyl + 0.010648 Phosphatidylglycerol dioctadecanoyl + 0.00309647 Ubiquinone-8 + 0.0250106 Peptidoglycan polymer (n subunits) + 0.010648 Diisoheptadecanoylphosphatidylethanolamine + 0.010648 Dianteisoheptadecanoylphosphatidylethanolamine + 0.010648 Diisoheptadecanoylphosphatidylglycerol + 0.010648 Dianteisoheptadecanoylphosphatidylglycerol + 0.010648 Stearoylcardiolipin (B. subtilis) + 0.010648 Isoheptadecanoylcardiolipin (B. subtilis) + 0.010648 Anteisoheptadecanoylcardiolipin (B. subtilis) + Protein biosynthesis + DNA replication + RNA transcription => 40 ADP + 39.9969 Phosphate + 0.484598 PPi + 40 H+ + 0.00309647 Dimethylbenzimidazole + 0.00309647 Cobinamide + Biomass + 0.00309647 apo-ACP + 0.0250106 Peptidoglycan polymer (n-1 subunits)